Lysine biosynthesis - Neisseria meningitidis 8013 (serogroup C)
KEGG pathway nmt00300
Organism: Neisseria meningitidis 8013 (serogroup C) (Prokaryotes > Bacteria > Betaproteobacteria > Neisseria)
Projected from a reference pathway through KEGG orthologs, so not all of it need apply to this organism.
Class: Metabolism > Amino acid metabolism

[Lysine biosynthesis, succinyl-DAP pathway, aspartate => lysine (module M00016, complete in this genome)]
1. L-Aspartate => 4-Phospho-L-aspartate. ATP + L-Aspartate <=> ADP + 4-Phospho-L-aspartate (R00480, EC 2.7.2.4). Catalysed by aspartate kinase: lysC (NMV_0893).
2. 4-Phospho-L-aspartate => L-Aspartate 4-semialdehyde. L-Aspartate 4-semialdehyde + Orthophosphate + NADP+ <=> 4-Phospho-L-aspartate + NADPH + H+ (R02291, EC 1.2.1.11). Catalysed by aspartate-semialdehyde dehydrogenase: asd (NMV_2282).
3. L-Aspartate 4-semialdehyde => (2S,4S)-4-Hydroxy-2,3,4,5-tetrahydrodipicolinate. L-Aspartate 4-semialdehyde + Pyruvate <=> (2S,4S)-4-Hydroxy-2,3,4,5-tetrahydrodipicolinate + H2O (R10147, EC 4.3.3.7). Catalysed by 4-hydroxy-tetrahydrodipicolinate synthase: dapA (NMV_1467).
4. (2S,4S)-4-Hydroxy-2,3,4,5-tetrahydrodipicolinate => 2,3,4,5-Tetrahydrodipicolinate. 2,3,4,5-Tetrahydrodipicolinate + NAD+ + H2O <=> (2S,4S)-4-Hydroxy-2,3,4,5-tetrahydrodipicolinate + NADH + H+ (R04198, EC 1.17.1.8). Catalysed by 4-hydroxy-tetrahydrodipicolinate reductase: dapB (NMV_0221). Alternatively: 2,3,4,5-Tetrahydrodipicolinate + NADP+ + H2O <=> (2S,4S)-4-Hydroxy-2,3,4,5-tetrahydrodipicolinate + NADPH + H+ (R04199, EC 1.17.1.8). Catalysed by 4-hydroxy-tetrahydrodipicolinate reductase: dapB.
5. 2,3,4,5-Tetrahydrodipicolinate => N-Succinyl-2-L-amino-6-oxoheptanedioate. Succinyl-CoA + 2,3,4,5-Tetrahydrodipicolinate + H2O <=> CoA + N-Succinyl-2-L-amino-6-oxoheptanedioate (R04365, EC 2.3.1.117). Catalysed by 2,3,4,5-tetrahydropyridine-2,6-dicarboxylate N-succinyltransferase: dapD (NMV_0371).
6. N-Succinyl-2-L-amino-6-oxoheptanedioate <=> N-Succinyl-LL-2,6-diaminoheptanedioate. N-Succinyl-LL-2,6-diaminoheptanedioate + 2-Oxoglutarate <=> N-Succinyl-2-L-amino-6-oxoheptanedioate + L-Glutamate (R04475, EC 2.6.1.17). Catalysed by acetylornithine/N-succinyldiaminopimelate aminotransferase: argD (NMV_1027); N-succinyldiaminopimelate aminotransferase: NMV_1506.
7. N-Succinyl-LL-2,6-diaminoheptanedioate => LL-2,6-Diaminoheptanedioate. N-Succinyl-LL-2,6-diaminoheptanedioate + H2O <=> Succinate + LL-2,6-Diaminoheptanedioate (R02734, EC 3.5.1.18). Catalysed by succinyl-diaminopimelate desuccinylase: dapE (NMV_0858).
8. LL-2,6-Diaminoheptanedioate <=> meso-2,6-Diaminoheptanedioate (R02735, EC 5.1.1.7). Catalysed by diaminopimelate epimerase: dapF (NMV_1633).
9. meso-2,6-Diaminoheptanedioate => L-Lysine. meso-2,6-Diaminoheptanedioate <=> L-Lysine + CO2 (R00451, EC 4.1.1.20). Catalysed by diaminopimelate decarboxylase: lysA (NMV_2175).

[Further reactions]
- meso-2,6-Diaminoheptanedioate => UDP-N-acetylmuramoyl-L-alanyl-gamma-D-glutamyl-meso-2,6-diaminopimelate. ATP + UDP-N-acetylmuramoyl-L-alanyl-D-glutamate + meso-2,6-Diaminoheptanedioate <=> ADP + Orthophosphate + UDP-N-acetylmuramoyl-L-alanyl-gamma-D-glutamyl-meso-2,6-diaminopimelate (R02788, EC 6.3.2.13). Catalysed by UDP-N-acetylmuramoyl-L-alanyl-D-glutamate--2,6-diaminopimelate ligase: murE (NMV_0456).
- UDP-N-acetylmuramoyl-L-alanyl-gamma-D-glutamyl-meso-2,6-diaminopimelate => UDP-N-acetylmuramoyl-L-alanyl-D-glutamyl-6-carboxy-L-lysyl-D-alanyl-D-alanine. ATP + UDP-N-acetylmuramoyl-L-alanyl-gamma-D-glutamyl-meso-2,6-diaminopimelate + D-Alanyl-D-alanine <=> ADP + Orthophosphate + UDP-N-acetylmuramoyl-L-alanyl-D-glutamyl-6-carboxy-L-lysyl-D-alanyl-D-alanine (R04617, EC 6.3.2.10). Catalysed by UDP-N-acetylmuramoyl-tripeptide--D-alanyl-D-alanine ligase: murF (NMV_0458).
- L-Homoserine <=> L-Aspartate 4-semialdehyde. L-Homoserine + NAD+ <=> L-Aspartate 4-semialdehyde + NADH + H+ (R01773, EC 1.1.1.3). Catalysed by homoserine dehydrogenase: hom (NMV_1202).
- L-Homoserine <=> L-Aspartate 4-semialdehyde. L-Homoserine + NADP+ <=> L-Aspartate 4-semialdehyde + NADPH + H+ (R01775, EC 1.1.1.3). Catalysed by homoserine dehydrogenase: hom.

[Modules complete in this genome]
- Lysine biosynthesis, succinyl-DAP pathway, aspartate => lysine (M00016)
